Organism: Escherichia coli
Category: Metabolite Pathway / Metabolic

Description:
Phospholipids are membrane components in E. coli. The major phospholipids of E. coli are phosphatidylethanolamine, phosphatidylglycerol, and cardiolipin. All phospholipids contain sn-glycerol-3-phosphate esterified with fatty acids at the sn-1 and sn-2 positions. The reaction starts from a glycerone phosphate (dihydroxyacetone phosphate) produced in glycolysis. The glycerone phosphate is transformed into an sn-glycerol 3-phosphate (glycerol 3 phosphate) by NADPH-driven glycerol-3-phosphate dehydrogenase. sn-Glycerol 3-phosphate is transformed to a 1-acyl-sn-glycerol 3-phosphate (lysophosphatidic acid). This can be achieved by an sn-glycerol-3-phosphate acyltransferase that interacts either with a long-chain acyl-CoA or with an acyl-[acp]. The 1-acyl-sn-glycerol 3-phosphate is transformed into a 1,2-diacyl-sn-glycerol 3-phosphate (phosphatidic acid) through a 1-acylglycerol-3-phosphate O-acyltransferase. This compound is then converted into a CPD-diacylglycerol through a CTP phosphatidate cytididyltransferase. CPD-diacylglycerol can be transformed either into an L-1-phosphatidylserine or an L-1-phosphatidylglycerol-phosphate through a phosphatidylserine synthase or a phosphatidylglycerophosphate synthase, respectively. The L-1-phosphatidylserine transforms into L-1-phosphatidylethanolamine through a phosphatidylserine decarboxylase. On the other hand, L-1-phosphatidylglycerol-phosphate gets transformed into an L-1-phosphatidyl-glycerol through a phosphatidylglycerophosphatase. These 2 products combine to produce a cardiolipin and an ethanolamine. The L-1 phosphatidyl-glycerol can also interact with cardiolipin synthase resulting in a glycerol and a cardiolipin.

Proteins:
1-acyl-sn-glycerol-3-phosphate acyltransferase (plsC, P26647); Glycerol-3-phosphate dehydrogenase [NAD(P)+] (gpsA, P0A6S7); Phosphatidylglycerophosphatase A (pgpA, P18200); CDP-diacylglycerol--serine O-phosphatidyltransferase (pssA, P23830); Acyl carrier protein (acpP, P0A6A8); Glycerol-3-phosphate acyltransferase (plsB, P0A7A7); cardiolipin synthase c (clsC, P75919); Phosphatidate cytidylyltransferase (cdsA, P0ABG1); Phosphatidylserine decarboxylase proenzyme (psd, P0A8K1); Phosphatidylglycerophosphatase B (pgpB, P0A924)

Metabolites:
CDP-DG(17:0cycw7c/18:1(9Z)); CL(17:0cycw7c/18:1(9Z)/18:1(9Z)/14:0); Carbon dioxide; Coenzyme A; Cytidine monophosphate; Cytidine triphosphate; DG(17:0cycw7c/18:1(9Z)/0:0); DG(19:1(9Z)/18:1(9Z)/0:0); Dihydroxyacetone phosphate; Ethanolamine; Glycerol 3-phosphate; Hydrogen Ion; L-Serine; LPA(18:1(9Z)/0:0); NADP; NADPH; Octadecenoyl-CoA (N-C18:1CoA); PE(17:0cycw7c/18:1(9Z)); PG(18:1(9Z)/14:0); PGP(18:1(9Z)/14:0); PS(17:0cycw7c/18:1(9Z)); Phosphate; Pyrophosphate; Stearoyl-CoA; Water

Steps:
1. Water + 2 PGP(18:1(9Z)/14:0) => 2 PG(18:1(9Z)/14:0) + Phosphate; catalyst: phosphatidylglycerophosphatase (pgpB, pgpA); EC 3.1.3.27
2. Dihydroxyacetone phosphate + Hydrogen Ion + NADPH => NADP + Glycerol 3-phosphate; catalyst: glycerol-3-phosphate dehydrogenase (aerobic) (gpsA); EC 1.1.1.94
3. Acyl carrier protein (acpP) + Glycerol 3-phosphate => Acyl carrier protein (acpP) + LPA(18:1(9Z)/0:0); catalyst: Glycerol-3-phosphate acyltransferase (plsB)
4. LPA(18:1(9Z)/0:0) + Stearoyl-CoA => Coenzyme A + DG(19:1(9Z)/18:1(9Z)/0:0); catalyst: 1-acyl-sn-glycerol-3-phosphate acyltransferase (plsC)
5. Acyl carrier protein (acpP) + LPA(18:1(9Z)/0:0) => Acyl carrier protein (acpP) + DG(19:1(9Z)/18:1(9Z)/0:0); catalyst: 1-acyl-sn-glycerol-3-phosphate acyltransferase (plsC)
6. Octadecenoyl-CoA (N-C18:1CoA) + Glycerol 3-phosphate => Coenzyme A + LPA(18:1(9Z)/0:0); catalyst: Glycerol-3-phosphate acyltransferase (plsB)
7. Cytidine triphosphate + Hydrogen Ion + DG(17:0cycw7c/18:1(9Z)/0:0) => Pyrophosphate + CDP-DG(17:0cycw7c/18:1(9Z)); catalyst: Phosphatidate cytidylyltransferase (cdsA); EC 2.7.7.41
8. L-Serine + CDP-DG(17:0cycw7c/18:1(9Z)) => Cytidine monophosphate + PS(17:0cycw7c/18:1(9Z)) + Hydrogen Ion; catalyst: CDP-diacylglycerol--serine O-phosphatidyltransferase (pssA)
9. PS(17:0cycw7c/18:1(9Z)) + Hydrogen Ion => Carbon dioxide + PE(17:0cycw7c/18:1(9Z)); catalyst: Phosphatidylserine decarboxylase proenzyme (psd)
10. PG(18:1(9Z)/14:0) + PE(17:0cycw7c/18:1(9Z)) => CL(17:0cycw7c/18:1(9Z)/18:1(9Z)/14:0) + Ethanolamine; catalyst: cardiolipin synthase c (clsC); EC 2.7.8.-

Linked pathways:
glycolysis and pyruvate dehydrogenase (SMP00807)

References:
PMID 26443744, PMID 8041620, PMID 9278503, PMID 16738553, PMID 10074094, PMID 6251087, PMID 6997313, PMID 1557036, PMID 2995358, PMID 2002065, PMID 9205837, PMID 3042771, PMID 7610040, PMID 3003065, PMID 8195097, PMID 9097040, PMID 2846511, PMID 8940025

Pathway: Phospholipid Biosynthesis CL(17:0cycw7/18:1(9Z)/18:1(9Z)/14:0) (SMP0001488, PW001473)